# Inositol phosphate metabolism - Alteromonas sp. RKMC-009
KEGG pathway alr00562
Organism: Alteromonas sp. RKMC-009 (Prokaryotes > Bacteria > other Gammaproteobacteria > Alteromonas)
Genes are placed on KEGG's reference pathway by orthology. The organism may not use every step.
Class: Metabolism > Carbohydrate metabolism

[Reactions]
  1D-myo-Inositol 3-phosphate => myo-Inositol. 1D-myo-Inositol 3-phosphate + H2O <=> myo-Inositol + Orthophosphate (R01187, EC 3.1.3.25). Catalysed by myo-inositol-1(or 4)-monophosphatase: suhB (DS731_14715).
  Inositol 1-phosphate => myo-Inositol. Inositol 1-phosphate + H2O <=> myo-Inositol + Orthophosphate (R01185, EC 3.1.3.25). Catalysed by myo-inositol-1(or 4)-monophosphatase: suhB.
  2,4,6/3,5-Pentahydroxycyclohexanone <=> 3D-3,5/4-Trihydroxycyclohexane-1,2-dione. 2,4,6/3,5-Pentahydroxycyclohexanone <=> 3D-3,5/4-Trihydroxycyclohexane-1,2-dione + H2O (R02782, EC 4.2.1.44). Catalysed by inosose dehydratase: DS731_01215.
  3-Oxopropanoate => Acetyl-CoA. 3-Oxopropanoate + CoA + NAD+ <=> Acetyl-CoA + CO2 + NADH + H+ (R00705, EC 1.2.1.18, 1.2.1.27). Catalysed by malonate-semialdehyde dehydrogenase (acetylating) / methylmalonate-semialdehyde dehydrogenase: DS731_10595.
  3-Oxopropanoate => Acetyl-CoA. 3-Oxopropanoate + CoA + NADP+ <=> Acetyl-CoA + CO2 + NADPH + H+ (R00706, EC 1.2.1.18). Catalysed by malonate-semialdehyde dehydrogenase (acetylating) / methylmalonate-semialdehyde dehydrogenase: DS731_10595.
  Glycerone phosphate => D-Glyceraldehyde 3-phosphate. D-Glyceraldehyde 3-phosphate <=> Glycerone phosphate (R01015, EC 5.3.1.1). Catalysed by triosephosphate isomerase (TIM): DS731_09790.
  myo-Inositol 4-phosphate => myo-Inositol. myo-Inositol 4-phosphate + H2O <=> myo-Inositol + Orthophosphate (R01186, EC 3.1.3.25). Catalysed by myo-inositol-1(or 4)-monophosphatase: suhB.
  Phytic acid => D-myo-Inositol 1,2,4,5,6-pentakisphosphate. Phytic acid + H2O <=> D-myo-Inositol 1,2,4,5,6-pentakisphosphate + Orthophosphate (R03371, EC 3.1.3.8). Catalysed by 3-phytase: DS731_12110.
